# Cardiolipin Biosynthesis CL(18:1(9Z)/20:5(5Z,8Z,11Z,14Z,17Z)/20:2(11Z,14Z)/18:0) (PW217509)

Organism: Homo sapiens
Category: Metabolic

## Summary
Cardiolipin (CL) is an important component of the inner mitochondrial membrane where it constitutes about 20% of the total lipid composition. It is essential for the optimal function of numerous enzymes that are involved in mitochondrial energy metabolism (Wikipedia). Cardiolipin biosynthesis occurs mainly in the mitochondria, but there also exists an alternative synthesis route for CDP-diacylglycerol that takes place in the endoplasmic reticulum. This second route may supplement this pathway. All membrane-localized enzymes are coloured dark green in the image. First, dihydroxyacetone phosphate (or glycerone phosphate) from glycolysis is used by the cytosolic enzyme glycerol-3-phosphate dehydrogenase [NAD(+)] to synthesize sn-glycerol 3-phosphate. Second, the mitochondrial outer membrane enzyme glycerol-3-phosphate acyltransferase esterifies an acyl-group to the sn-1 position of sn-glycerol 3-phosphate to form 1-acyl-sn-glycerol 3-phosphate (lysophosphatidic acid or LPA). Third, the enzyme 1-acyl-sn-glycerol-3-phosphate acyltransferase converts LPA into phosphatidic acid (PA or 1,2-diacyl-sn-glycerol 3-phosphate) by esterifying an acyl-group to the sn-2 position of the glycerol backbone. PA is then transferred to the inner mitochondrial membrane to continue cardiolipin synthesis. Fourth, magnesium-dependent phosphatidate cytidylyltransferase catalyzes the conversion of PA into CDP-diacylglycerol. Fifth, CDP-diacylglycerol--glycerol-3-phosphate 3-phosphatidyltransferase synthesizes phosphatidylglycerophosphate (PGP). Sixth, phosphatidylglycerophosphatase and protein-tyrosine phosphatase dephosphorylates PGP to form phosphatidylglycerol (PG). Last, cardiolipin synthase catalyzes the synthesis of cardiolipin by transferring a phosphatidyl group from a second CDP-diacylglycerol to PG. It requires a divalent metal cation cofactor.

## Proteins
Glycerol-3-phosphate dehydrogenase [NAD(+)], cytoplasmic (GPD1, P21695); 1-Acyl-sn-glycerol-3-phosphate acyltransferase epsilon (AGPAT5, Q9NUQ2); Phosphatidate cytidylyltransferase 2 (CDS2, O95674); CDP-diacylglycerol--glycerol-3-phosphate 3-phosphatidyltransferase, mitochondrial (PGS1, Q32NB8); Phosphatidylglycerophosphatase and protein-tyrosine phosphatase 1 (PTPMT1, Q8WUK0); Cardiolipin synthase (CRLS1, Q9UJA2); Glycerol-3-phosphate acyltransferase

## Genes in the diagram
GPAM

## Metabolites
CDP-DG(18:1(9Z)/20:5(5Z,8Z,11Z,14Z,17Z)); Coenzyme A; Cytidine monophosphate; Cytidine triphosphate; Dihydroxyacetone phosphate; Eicosapentaenoyl-CoA; Glycerol 3-phosphate; Hydrogen Ion; LysoPA(18:1(9Z)/0:0); NAD; NADH; Oleoyl-CoA; PA(18:1(9Z)/20:5(5Z,8Z,11Z,14Z,17Z)); PG(16:0/16:0); PGP(18:1(9Z)/20:5(5Z,8Z,11Z,14Z,17Z)); Phosphate; Pyrophosphate; Water

## Reactions among these elements
1. Dihydroxyacetone phosphate + NADH => Glycerol 3-phosphate + NAD; catalyst: Glycerol-3-phosphate dehydrogenase [NAD(+)], cytoplasmic (GPD1)
2. CDP-DG(18:1(9Z)/20:5(5Z,8Z,11Z,14Z,17Z)) + Glycerol 3-phosphate => PGP(18:1(9Z)/20:5(5Z,8Z,11Z,14Z,17Z)) + Cytidine monophosphate; catalyst: CDP-diacylglycerol--glycerol-3-phosphate 3-phosphatidyltransferase, mitochondrial
3. Oleoyl-CoA + Glycerol 3-phosphate => Coenzyme A + LysoPA(18:1(9Z)/0:0); catalyst: Glycerol-3-phosphate acyltransferase (GPAM), glycerol-3-phosphate acyltransferase
4. LysoPA(18:1(9Z)/0:0) + Eicosapentaenoyl-CoA => Coenzyme A + PA(18:1(9Z)/20:5(5Z,8Z,11Z,14Z,17Z)); catalyst: 1-Acyl-sn-glycerol-3-phosphate acyltransferase epsilon

## References
PMID 16678169, PMID 21173190, PMID 22409430, PMID 18238778, PMID 16460752